One subsystem of MPB_bin_000002 (msysbio/microbetag), a genome-scale metabolic model of an organism or community that the file does not name: 9 reactions.
The model file names no subsystems; reactions are grouped by the subsystem or pathway that their identifiers have in BiGG, VMH, KEGG or MetaCyc, so a group may be only a fragment of its pathway.

1. Co transport via diffusion (extracellular to periplasm)
   Carbon monoxide [extracellular space] <=> Carbon monoxide [periplasm]
   Genes: none (spontaneous)

Boundary reactions, extracellular space, leaves the system: 1,4-alpha-D-glucan.

Boundary reactions, extracellular space, both ways: 2,5-diketo-D-gluconate; (2R,4S)-2-methyl-2,3,3,4-tetrahydroxytetrahydrofuran; Arsenate; 5-Methylcytosine.

Boundary reactions, periplasm, both ways: 3 Hydroxydodecanoic acid; 3 Hydroxytetradecanoic acid; 3 Hydroxyhexadecanoic acid.

Subsystem: Transport, Outer Membrane